Path2Models BMID000000142554: Folate biosynthesis
Organism: Chroococcidiopsis thermalis PCC 7203
19 reactions and 17 genes.
The model assigns no subsystems; reactions are grouped by the KEGG pathway of their KEGG reaction, so a group may be only a fragment of its pathway. Arrows are two-way because the pipeline did not curate directions.

reaction | equation | compartment | EC | gene rule | PMID
MNXR32670_i: 7,8-dihydropteroate:L-glutamate ligase (ADP-forming) | H(+) + dihydrofolate(2-) + ADP + phosphate ⇌ ATP + L-glutamate + 7,8-dihydropteroate | intracellular | 6.3.2.12, 6.3.2.17 | Chro_3433 | -
MNXR55231_i: 2-amino-4-hydroxy-6-hydroxymethyl-7,8-dihydropteridine-diphosphate:4-aminobenzoate 2-amino-4-hydroxydihydropteridine-6-methenyltransferase | 2-Amino-4-hydroxy-6-hydroxymethyl-7,8-dihydropteridine diphosphate + 4-aminobenzoate ⇌ diphosphate(3-) + 7,8-dihydropteroate | intracellular | 2.5.1.15 | Chro_2959 | -
MNXR1587_i: 2-amino-4-hydroxy-6-hydroxymethyl-7,8-dihydropteridine:4-aminobenzoate 2-amino-4-hydroxydihydropteridine-6-methenyltransferase | H2O + 7,8-dihydropteroate ⇌ 4-aminobenzoate + 2-amino-6-(hydroxymethyl)-7,8-dihydropteridin-4-ol | intracellular | 2.5.1.15 | Chro_2959 | -
MNXR55638_i: ATP:2-amino-4-hydroxy-6-hydroxymethyl-7,8-dihydropteridine 6'-pyrophosphotransferase | H(+) + 2-Amino-4-hydroxy-6-hydroxymethyl-7,8-dihydropteridine diphosphate + AMP ⇌ ATP + 2-amino-6-(hydroxymethyl)-7,8-dihydropteridin-4-ol | intracellular | 2.7.6.3 | Chro_0347 | -
MNXR1567_i: 2-amino-4-hydroxy-6-(D-erythro-1,2,3-trihydroxypropyl)-7,8-dihydropteridine glycolaldehyde-lyase | 7,8-dihydroneopterin ⇌ glycolaldehyde + 2-amino-6-(hydroxymethyl)-7,8-dihydropteridin-4-ol | intracellular | 4.1.2.25 | Chro_0581 | -
MNXR467_i: 4-amino-4-deoxychorismate pyruvate-lyase | H(+) + pyruvate + 4-aminobenzoate ⇌ 4-amino-4-deoxychorismate(1-) | intracellular | 4.1.3.38 | Chro_4172 | -
MNXR61132_i: GTP 8,9-lyase (cyclic pyranopterin monophosphate-forming) | H2O + GTP ⇌ diphosphate(3-) + cyclic pyranopterin monophosphate hydrate | intracellular | 4.1.99.18 | Chro_2531 or Chro_5424 | -
MNXR61133_i: R09395 | cyclic pyranopterin monophosphate hydrate + 2 a sulfur acceptor ⇌ Molybdopterin | intracellular | - | Chro_2700 or Chro_5473 | -
MNXR36005_i: Tetrahydrofolyl-[Glu](n):L-glutamate gamma-ligase (ADP-forming) | Tetrahydrofolyl-[Glu](n) + ATP + L-glutamate ⇌ Tetrahydrofolyl-[Glu](n) + ADP + phosphate | intracellular | 6.3.2.17 | Chro_3433 | -
MNXR55940_i: Tetrahydrofolate:L-glutamate gamma-ligase (ADP-forming) | ATP + (6S)-5,6,7,8-tetrahydrofolate + L-glutamate ⇌ a tetrahydrofolate-glutamate + ADP + phosphate | intracellular | 6.3.2.17 | Chro_3433 | -
MNXR59148_i: GTP 8,9-hydrolase | H(+) + H2O + GTP ⇌ Formamidopyrimidine nucleoside triphosphate | intracellular | 3.5.4.16 | Chro_1550 or Chro_3790 | -
MNXR59764_i: formamidopyrimidine nucleoside triphosphate amidohydrolase | H2O + Formamidopyrimidine nucleoside triphosphate ⇌ 2 H(+) + formate + triaminopyrimidine triphosphate | intracellular | 3.5.4.16 | Chro_1550 or Chro_3790 | -
MNXR59765_i: 2,5-Diaminopyrimidine nucleoside triphosphate mutase | H(+) + triaminopyrimidine triphosphate ⇌ 2,5-Diamino-6-(5'-triphosphoryl-3',4'-trihydroxy-2'-oxopentyl)- amino-4-oxopyrimidine | intracellular | 3.5.4.16 | Chro_1550 or Chro_3790 | -
MNXR59688_i: 2-Amino-4-hydroxy-6-(erythro-1,2,3-trihydroxypropyl) dihydropteridine triphosphate hydrolase | H(+) + H2O + 7,8-dihydroneopterin 3'-triphosphate(4-) ⇌ 2,5-Diamino-6-(5'-triphosphoryl-3',4'-trihydroxy-2'-oxopentyl)- amino-4-oxopyrimidine | intracellular | 3.5.4.16 | Chro_1550 or Chro_3790 | -
MNXR19155_i: 7-carboxy-7-carbaguanine:ammonia ligase (ADP-forming) | H(+) + H2O + 7-cyano-7-deazaguanine + ADP + phosphate ⇌ NH4(+) + ATP + 7-carboxy-7-deazaguanine | intracellular | 6.3.4.20 | Chro_0897 | -
MNXR8748_i: 7-aminomethyl-7-carbaguanine:NADP+ oxidoreductase | 3 H(+) + 7-cyano-7-deazaguanine + 2 NADPH ⇌ 7-ammoniomethyl-7-deazaguanine + 2 NADP(+) | intracellular | 1.7.1.13 | Chro_4328 | -
MNXR603_i: 2-Amino-4-hydroxy-6-(erythro-1,2,3-trihydroxypropyl) dihydropteridine triphosphate phosphohydrolase (alkaline optimum) | 3 H2O + 7,8-dihydroneopterin 3'-triphosphate(4-) ⇌ 2 H(+) + 3 phosphate + 7,8-dihydroneopterin | intracellular | 3.1.3.1 | Chro_0947 or Chro_4232 or Chro_4760 | -
MNXR4511_i: 2-amino-4-hydroxy-6-(erythro-1,2,3-trihydroxypropyl) dihydropteridine triphosphate lyase | H(+) + triphosphate(4-) + 6-pyruvoyl-5,6,7,8-tetrahydropterin ⇌ H(+) + 7,8-dihydroneopterin 3'-triphosphate(4-) | intracellular | 4.2.3.12 | Chro_0325 | -
MNXR19140_i: 7,8-dihydroneopterin 3'-triphosphate acetaldehyde-lyase (6-carboxy-5,6,7,8-tetrahydropterin and triphosphate-forming) | H(+) + H2O + 7,8-dihydroneopterin 3'-triphosphate(4-) ⇌ 2 H(+) + 6-carboxy-5,6,7,8-tetrahydropterin + triphosphate(4-) + acetaldehyde | intracellular | 4.1.2.50 | Chro_0325 | -

Genes: Chro_4172, Chro_3433, Chro_2959, Chro_0347, Chro_0581, Chro_1550, Chro_3790, Chro_0947, Chro_4232, Chro_4760, Chro_0325, Chro_2531, Chro_5424, Chro_2700, Chro_5473, Chro_0897, Chro_4328